CBE_2026 (Harry-Pollitt/cbe_draft_gem): Pentose phosphate pathway
Organism: an organism or community that the file does not name
10 reactions and 9 genes.
The model file names no subsystems; reactions are grouped by the subsystem or pathway that their identifiers have in BiGG, VMH, KEGG or MetaCyc, so a group may be only a fragment of its pathway.

reaction | equation | compartment | EC | gene rule | PMID
EDA: 2-dehydro-3-deoxy-phosphogluconate aldolase | 2-Dehydro-3-deoxy-D-gluconate 6-phosphate => Glyceraldehyde 3-phosphate + Pyruvate | cytosol | 4.1.2.55, 4.1.2.14, 4.1.2.- | LKBDOH_04109 | -
TALA: Transaldolase | Glyceraldehyde 3-phosphate + Sedoheptulose 7-phosphate <=> D-Erythrose 4-phosphate + D-Fructose 6-phosphate | cytosol | 2.2.1.2 | LKBDOH_01290 | -
TKT2: Transketolase | D-Erythrose 4-phosphate + D-Xylulose 5-phosphate <=> D-Fructose 6-phosphate + Glyceraldehyde 3-phosphate | cytosol | 2.2.1.1 | LKBDOH_04081 | -
TKT1: Transketolase | Alpha-D-Ribose 5-phosphate + D-Xylulose 5-phosphate <=> Glyceraldehyde 3-phosphate + Sedoheptulose 7-phosphate | cytosol | 2.2.1.1 | LKBDOH_04081 | -
G6PDH2r: Glucose 6-phosphate dehydrogenase | D-Glucose 6-phosphate + NADP+ <=> 6-phospho-D-glucono-1,5-lactone + H+ + NADPH | cytosol | 1.1.1.49, 1.1.1.363, 1.1.1.47 | LKBDOH_00587 | -
PGL: 6-phosphogluconolactonase | 6-phospho-D-glucono-1,5-lactone + H2O => 6-Phospho-D-gluconate + H+ | cytosol | 3.1.1.31 | LKBDOH_03926 | -
GND: Phosphogluconate dehydrogenase | 6-Phospho-D-gluconate + NADP+ => CO2 + NADPH + D-Ribulose 5-phosphate | cytosol | 1.1.1.351, 1.1.1.44 | LKBDOH_00586 | -
RPE: Ribulose 5-phosphate 3-epimerase | D-Ribulose 5-phosphate <=> D-Xylulose 5-phosphate | cytosol | 5.1.3.1 | LKBDOH_02111 | -
RPI: Ribose-5-phosphate isomerase | Alpha-D-Ribose 5-phosphate <=> D-Ribulose 5-phosphate | cytosol | 5.3.1.6 | LKBDOH_01271 | -
G6PI: Glucose 6 phosphate isomerase | D-Glucose 6-phosphate <=> Beta D glucose 6 phosphate | cytosol | 5.3.1.9, 5.1.3.15 | LKBDOH_02684 | -

Genes: LKBDOH_04109, LKBDOH_00587, LKBDOH_02684, LKBDOH_00586, LKBDOH_03926, LKBDOH_02111, LKBDOH_01271, LKBDOH_01290, LKBDOH_04081